A KEGG organism pathway
Organism: Alteromonas mediterranea UM4b (Prokaryotes > Bacteria > other Gammaproteobacteria > Alteromonas)
The steps and any description are KEGG's general ones. This genome's genes are matched to them by orthology.

Reaction sequence 1
1) 5-Phospho-alpha-D-ribose 1-diphosphate + L-Glutamine => 5-Phosphoribosylamine. 5-Phosphoribosylamine + Diphosphate + L-Glutamate <=> L-Glutamine + 5-Phospho-alpha-D-ribose 1-diphosphate + H2O (R01072, EC 2.4.2.14). Catalysed by amidophosphoribosyltransferase: I636_12250.
2) 5-Phosphoribosylamine => 5'-Phosphoribosylglycinamide. ATP + 5-Phosphoribosylamine + Glycine <=> ADP + Orthophosphate + 5'-Phosphoribosylglycinamide (R04144, EC 6.3.4.13). Catalysed by phosphoribosylamine---glycine ligase: I636_18600.
3) 5'-Phosphoribosylglycinamide => 5'-Phosphoribosyl-N-formylglycinamide. 10-Formyltetrahydrofolate + 5'-Phosphoribosylglycinamide <=> Tetrahydrofolate + 5'-Phosphoribosyl-N-formylglycinamide (R04325, EC 2.1.2.2). Catalysed by phosphoribosylglycinamide formyltransferase 1: I636_10825.
4) 5'-Phosphoribosyl-N-formylglycinamide => 2-(Formamido)-N1-(5'-phosphoribosyl)acetamidine. ATP + 5'-Phosphoribosyl-N-formylglycinamide + L-Glutamine + H2O <=> ADP + Orthophosphate + 2-(Formamido)-N1-(5'-phosphoribosyl)acetamidine + L-Glutamate (R04463, EC 6.3.5.3). Catalysed by phosphoribosylformylglycinamidine synthase: I636_04940.
5) 2-(Formamido)-N1-(5'-phosphoribosyl)acetamidine => Aminoimidazole ribotide. ATP + 2-(Formamido)-N1-(5'-phosphoribosyl)acetamidine <=> ADP + Orthophosphate + Aminoimidazole ribotide (R04208, EC 6.3.3.1). Catalysed by phosphoribosylformylglycinamidine cyclo-ligase: I636_10820.
6) Aminoimidazole ribotide => 5-Carboxyamino-1-(5-phospho-D-ribosyl)imidazole. ATP + Aminoimidazole ribotide + HCO3- <=> ADP + Orthophosphate + 5-Carboxyamino-1-(5-phospho-D-ribosyl)imidazole (R07404, EC 6.3.4.18). Catalysed by 5-(carboxyamino)imidazole ribonucleotide synthase: I636_02635.
7) 5-Carboxyamino-1-(5-phospho-D-ribosyl)imidazole <=> 1-(5-Phospho-D-ribosyl)-5-amino-4-imidazolecarboxylate (R07405, EC 5.4.99.18). Catalysed by 5-(carboxyamino)imidazole ribonucleotide mutase: I636_02630.
8) 1-(5-Phospho-D-ribosyl)-5-amino-4-imidazolecarboxylate <=> 1-(5'-Phosphoribosyl)-5-amino-4-(N-succinocarboxamide)-imidazole. ATP + 1-(5-Phospho-D-ribosyl)-5-amino-4-imidazolecarboxylate + L-Aspartate <=> ADP + Orthophosphate + 1-(5'-Phosphoribosyl)-5-amino-4-(N-succinocarboxamide)-imidazole (R04591, EC 6.3.2.6). Catalysed by phosphoribosylaminoimidazole-succinocarboxamide synthase: I636_10755.
9) 1-(5'-Phosphoribosyl)-5-amino-4-(N-succinocarboxamide)-imidazole <=> 1-(5'-Phosphoribosyl)-5-amino-4-imidazolecarboxamide. 1-(5'-Phosphoribosyl)-5-amino-4-(N-succinocarboxamide)-imidazole <=> Fumarate + 1-(5'-Phosphoribosyl)-5-amino-4-imidazolecarboxamide (R04559, EC 4.3.2.2). Catalysed by adenylosuccinate lyase: I636_09310.
10) 1-(5'-Phosphoribosyl)-5-amino-4-imidazolecarboxamide => 1-(5'-Phosphoribosyl)-5-formamido-4-imidazolecarboxamide. 10-Formyltetrahydrofolate + 1-(5'-Phosphoribosyl)-5-amino-4-imidazolecarboxamide <=> Tetrahydrofolate + 1-(5'-Phosphoribosyl)-5-formamido-4-imidazolecarboxamide (R04560, EC 2.1.2.3). Catalysed by phosphoribosylaminoimidazolecarboxamide formyltransferase / IMP cyclohydrolase: I636_18590.
11) 1-(5'-Phosphoribosyl)-5-formamido-4-imidazolecarboxamide <=> IMP. IMP + H2O <=> 1-(5'-Phosphoribosyl)-5-formamido-4-imidazolecarboxamide (R01127, EC 3.5.4.10). Catalysed by phosphoribosylaminoimidazolecarboxamide formyltransferase / IMP cyclohydrolase: I636_18590.

Reaction sequence 2
1) IMP => Xanthosine 5'-phosphate. IMP + NAD+ + H2O <=> Xanthosine 5'-phosphate + NADH + H+ (R01130, EC 1.1.1.205). Catalysed by IMP dehydrogenase: I636_13315.
2) Xanthosine 5'-phosphate => GMP. ATP + Xanthosine 5'-phosphate + Ammonia <=> AMP + Diphosphate + GMP (R01230, EC 6.3.5.2). Catalysed by GMP synthase (glutamine-hydrolysing): guaA (I636_13310). Alternatively: ATP + Xanthosine 5'-phosphate + L-Glutamine + H2O <=> AMP + Diphosphate + GMP + L-Glutamate (R01231, EC 6.3.5.2). Catalysed by GMP synthase (glutamine-hydrolysing): guaA.
3) GMP <=> GDP. ATP + GMP <=> ADP + GDP (R00332, EC 2.7.4.8). Catalysed by guanylate kinase: I636_00700.
4) GDP <=> GTP. ATP + GDP <=> ADP + GTP (R00330, EC 2.7.4.6). Catalysed by nucleoside-diphosphate kinase: I636_13375.

Reaction sequence 3
1) IMP => N6-(1,2-Dicarboxyethyl)-AMP. GTP + IMP + L-Aspartate <=> GDP + Orthophosphate + N6-(1,2-Dicarboxyethyl)-AMP (R01135, EC 6.3.4.4). Catalysed by adenylosuccinate synthase: I636_02685.
2) N6-(1,2-Dicarboxyethyl)-AMP => AMP. N6-(1,2-Dicarboxyethyl)-AMP <=> Fumarate + AMP (R01083, EC 4.3.2.2). Catalysed by adenylosuccinate lyase: I636_09310.
3) AMP <=> ADP. ATP + AMP <=> 2 ADP (R00127, EC 2.7.4.3). Catalysed by adenylate kinase: I636_12755.
4) ADP <=> ATP. ATP + NDP <=> ADP + Nucleoside triphosphate (R00331, EC 2.7.4.6). Catalysed by nucleoside-diphosphate kinase: I636_13375.

Reaction sequence 4
1) ADP => dADP. dADP + Thioredoxin disulfide + H2O <=> Thioredoxin + ADP (R02017, EC 1.17.4.1). Catalysed by ribonucleoside-diphosphate reductase alpha chain: I636_10720; ribonucleoside-diphosphate reductase beta chain: nrdB (I636_10725).
2) dADP <=> dATP. ATP + dADP <=> ADP + dATP (R01137, EC 2.7.4.6). Catalysed by nucleoside-diphosphate kinase: I636_13375.
3) New starting compound: GDP => dGDP. dGDP + Thioredoxin disulfide + H2O <=> GDP + Thioredoxin (R02019, EC 1.17.4.1). Catalysed by ribonucleoside-diphosphate reductase alpha chain: I636_10720; ribonucleoside-diphosphate reductase beta chain: nrdB.
4) dGDP <=> dGTP. ATP + dGDP <=> ADP + dGTP (R01857, EC 2.7.4.6). Catalysed by nucleoside-diphosphate kinase: I636_13375.
5) New starting compound: CDP => dCDP. dCDP + Thioredoxin disulfide + H2O <=> Thioredoxin + CDP (R02024, EC 1.17.4.1). Catalysed by ribonucleoside-diphosphate reductase alpha chain: I636_10720; ribonucleoside-diphosphate reductase beta chain: nrdB.
6) dCDP => dCTP. ATP + dCDP <=> ADP + dCTP (R02326, EC 2.7.4.6). Catalysed by nucleoside-diphosphate kinase: I636_13375.
7) New starting compound: UDP => dUDP. dUDP + Thioredoxin disulfide + H2O <=> Thioredoxin + UDP (R02018, EC 1.17.4.1). Catalysed by ribonucleoside-diphosphate reductase alpha chain: I636_10720; ribonucleoside-diphosphate reductase beta chain: nrdB.
8) dUDP => dUTP. ATP + dUDP <=> ADP + dUTP (R02331, EC 2.7.4.6). Catalysed by nucleoside-diphosphate kinase: I636_13375.

Reaction sequence 5
1) GMP => Guanosine. GMP + H2O <=> Guanosine + Orthophosphate (R01227, EC 3.1.3.-). Catalysed by GMP/IMP 5'-nucleotidase: I636_18745.
2) Guanosine <=> Guanine. Guanosine + Orthophosphate <=> Guanine + alpha-D-Ribose 1-phosphate (R02147, EC 2.4.2.1). Catalysed by purine-nucleoside/S-methyl-5'-thioadenosine phosphorylase / adenosine deaminase: I636_12860; purine/pyrimidine-nucleoside phosphorylase: I636_05435.
3) Guanine => Xanthine. Guanine + H2O <=> Xanthine + Ammonia (R01676, EC 3.5.4.3). Catalysed by guanine deaminase: I636_08055.
4) Xanthine => Urate. Xanthine + NAD+ + H2O <=> Urate + NADH + H+ (R02103, EC 1.17.1.4). Catalysed by xanthine dehydrogenase YagR molybdenum-binding subunit: I636_14065; xanthine dehydrogenase YagS FAD-binding subunit: I636_14060; xanthine dehydrogenase small subunit: I636_08080; xanthine dehydrogenase large subunit: I636_08075; xanthine dehydrogenase YagT iron-sulfur-binding subunit: I636_14055.

Reaction sequence 6 (genes listed for only part of it)
1) AMP => IMP. Reaction R00181. No gene is listed for this step.
2) IMP => Inosine. IMP + H2O <=> Inosine + Orthophosphate (R01126, EC 3.1.3.-). Catalysed by GMP/IMP 5'-nucleotidase: I636_18745.
3) From the substrate of step 1: AMP => Adenosine. Reaction R00183. No gene is listed for this step.
4) Adenosine => Inosine. Adenosine + H2O <=> Inosine + Ammonia (R01560, EC 3.5.4.4). Catalysed by purine-nucleoside/S-methyl-5'-thioadenosine phosphorylase / adenosine deaminase: I636_12860.
5) Inosine <=> Hypoxanthine. Inosine + Orthophosphate <=> Hypoxanthine + alpha-D-Ribose 1-phosphate (R01863, EC 2.4.2.1). Catalysed by purine-nucleoside/S-methyl-5'-thioadenosine phosphorylase / adenosine deaminase: I636_12860; purine/pyrimidine-nucleoside phosphorylase: I636_05435.
6) Hypoxanthine => Xanthine. Hypoxanthine + NAD+ + H2O <=> Xanthine + NADH + H+ (R01768, EC 1.17.1.4). Catalysed by xanthine dehydrogenase YagR molybdenum-binding subunit: I636_14065; xanthine dehydrogenase YagS FAD-binding subunit: I636_14060; xanthine dehydrogenase small subunit: I636_08080; xanthine dehydrogenase large subunit: I636_08075; xanthine dehydrogenase YagT iron-sulfur-binding subunit: I636_14055.
7) Xanthine => Urate. Reaction R02103 (I636_14065, I636_14060, I636_08080, I636_08075, I636_14055), as in step 4 of reaction sequence 5.

Reaction sequence 7 (genes listed for only part of it)
1) Xanthine => Urate. Reaction R02103 (I636_14065, I636_14060, I636_08080, I636_08075, I636_14055), as in step 4 of reaction sequence 5.
2) Urate => 5-Hydroxyisourate. Reaction R02106 or R09514. No gene is listed for this step.
3) 5-Hydroxyisourate => 5-Hydroxy-2-oxo-4-ureido-2,5-dihydro-1H-imidazole-5-carboxylate. 5-Hydroxyisourate + H2O <=> 5-Hydroxy-2-oxo-4-ureido-2,5-dihydro-1H-imidazole-5-carboxylate (R06601, EC 3.5.2.17). Catalysed by 5-hydroxyisourate hydrolase: I636_08060.
4) 5-Hydroxy-2-oxo-4-ureido-2,5-dihydro-1H-imidazole-5-carboxylate => (S)-Allantoin. 5-Hydroxy-2-oxo-4-ureido-2,5-dihydro-1H-imidazole-5-carboxylate <=> (S)-Allantoin + CO2 (R06604, EC 4.1.1.97). Catalysed by 2-oxo-4-hydroxy-4-carboxy-5-ureidoimidazoline decarboxylase: I636_08065.
5) (S)-Allantoin <=> Allantoate. (S)-Allantoin + H2O <=> Allantoate (R02425, EC 3.5.2.5). Catalysed by allantoinase: I636_08095.
6) Allantoate <=> Urea. Reaction R02422. No gene is listed for this step.

Further reactions
- D-Ribose 5-phosphate => 5-Phospho-alpha-D-ribose 1-diphosphate. ATP + D-Ribose 5-phosphate <=> AMP + 5-Phospho-alpha-D-ribose 1-diphosphate (R01049, EC 2.7.6.1). Catalysed by ribose-phosphate pyrophosphokinase: I636_07795.
- 1-(5'-Phosphoribosyl)-5-amino-4-imidazolecarboxamide <=> 5-Amino-4-imidazolecarboxyamide. 1-(5'-Phosphoribosyl)-5-amino-4-imidazolecarboxamide + Diphosphate <=> 5-Amino-4-imidazolecarboxyamide + 5-Phospho-alpha-D-ribose 1-diphosphate (R04378, EC 2.4.2.7). Catalysed by adenine phosphoribosyltransferase: I636_12795.
- AMP => Adenine. AMP + H2O <=> Adenine + D-Ribose 5-phosphate (R00182, EC 3.2.2.4). Catalysed by pyrimidine/purine-5'-nucleotide nucleosidase: I636_04750.
- Adenine => Hypoxanthine. Adenine + H2O <=> Hypoxanthine + Ammonia (R01244, EC 3.5.4.2). Catalysed by adenine deaminase: I636_08110, I636_14905.
- dAMP <=> dADP. ATP + dAMP <=> ADP + dADP (R01547, EC 2.7.4.3). Catalysed by adenylate kinase: I636_12755.
- dAMP <=> Deoxyadenosine. dAMP + H2O <=> Deoxyadenosine + Orthophosphate (R02088, EC 3.1.3.89). Catalysed by 5'-deoxynucleotidase: I636_11235, I636_11290, I636_11630.
- AMP <=> Adenine. AMP + Diphosphate <=> Adenine + 5-Phospho-alpha-D-ribose 1-diphosphate (R00190, EC 2.4.2.7). Catalysed by adenine phosphoribosyltransferase: I636_12795.
- Adenosine <=> Adenine. Adenosine + Orthophosphate <=> Adenine + alpha-D-Ribose 1-phosphate (R01561, EC 2.4.2.1). Catalysed by purine-nucleoside/S-methyl-5'-thioadenosine phosphorylase / adenosine deaminase: I636_12860; purine/pyrimidine-nucleoside phosphorylase: I636_05435.
- Xanthosine <=> Xanthine. Xanthosine + Orthophosphate <=> Xanthine + alpha-D-Ribose 1-phosphate (R02297, EC 2.4.2.1). Catalysed by purine/pyrimidine-nucleoside phosphorylase: I636_05435.
- Allantoate => (S)-Ureidoglycine. Allantoate + H2O <=> (S)-Ureidoglycine + Ammonia + CO2 (R02423, EC 3.5.3.9). Catalysed by allantoate deiminase: I636_08160.
- Oxamate => Oxalate + Ammonia. Oxamate + H2O <=> Oxalate + Ammonia (R11617, EC 3.5.1.126). Catalysed by oxamate amidohydrolase: I636_08175.
- (S)-Ureidoglycine => Glycine + Oxalureate. (S)-Ureidoglycine + Glyoxylate <=> Glycine + Oxalureate (R10908, EC 2.6.1.112). Catalysed by (S)-ureidoglycine---glyoxylate transaminase: I636_08165.
- P1,P4-Bis(5'-adenosyl)tetraphosphate => ADP. P1,P4-Bis(5'-adenosyl)tetraphosphate + H2O <=> 2 ADP (R00125, EC 3.6.1.41). Catalysed by bis(5'-nucleosyl)-tetraphosphatase (symmetrical): apaH (I636_03665).
- ATP => AMP. ATP + H2O <=> AMP + Diphosphate (R00087, EC 3.6.1.9). Catalysed by nucleoside triphosphate diphosphatase: I636_03745.
- ATP => 3',5'-Cyclic AMP. ATP <=> 3',5'-Cyclic AMP + Diphosphate (R00089, EC 4.6.1.1). Catalysed by adenylate cyclase: I636_09305; adenylate cyclase, class 1: I636_14020.
- 3',5'-Cyclic AMP => AMP. 3',5'-Cyclic AMP + H2O <=> AMP (R00191, EC 3.1.4.53). Catalysed by 3',5'-cyclic-AMP phosphodiesterase: I636_03175.
- dGTP => dGMP. dGTP + H2O <=> dGMP + Diphosphate (R01855, EC 3.6.1.-). Catalysed by XTP/dITP diphosphohydrolase: I636_04520.
- dGMP <=> Deoxyguanosine. dGMP + H2O <=> Deoxyguanosine + Orthophosphate (R01968, EC 3.1.3.89). Catalysed by 5'-deoxynucleotidase: I636_11235, I636_11290, I636_11630.
- dGMP <=> dGDP. ATP + dGMP <=> ADP + dGDP (R02090, EC 2.7.4.8). Catalysed by guanylate kinase: I636_00700.
- N6-Succino-2-amino-2'-deoxyadenylate => dZMP. N6-Succino-2-amino-2'-deoxyadenylate <=> dZMP + Fumarate (R12851, EC 4.3.2.2). Catalysed by adenylosuccinate lyase: I636_09310.
- dZMP => dZDP. dZMP + ATP <=> dZDP + ADP (R12852, EC 2.7.4.8). Catalysed by guanylate kinase: I636_00700.
- dZDP => dZTP. dZDP + ATP <=> dZTP + ADP (R12853, EC 2.7.4.6). Catalysed by nucleoside-diphosphate kinase: I636_13375.
- dGTP => Deoxyguanosine. dGTP + H2O <=> Deoxyguanosine + Triphosphate (R01856, EC 3.1.5.1). Catalysed by dGTPase: I636_11295.
- GTP => GMP. GTP + H2O <=> GMP + Diphosphate (R00426, EC 3.6.1.9). Catalysed by nucleoside triphosphate diphosphatase: I636_03745.
- GTP => Guanosine 3'-diphosphate 5'-triphosphate. ATP + GTP <=> AMP + Guanosine 3'-diphosphate 5'-triphosphate (R00429, EC 2.7.6.5). Catalysed by GTP pyrophosphokinase: relA (I636_03740); GTP diphosphokinase / guanosine-3',5'-bis(diphosphate) 3'-diphosphatase: I636_00710.
- Guanosine 3'-diphosphate 5'-triphosphate <=> Guanosine 3',5'-bis(diphosphate). Guanosine 3'-diphosphate 5'-triphosphate + H2O <=> Guanosine 3',5'-bis(diphosphate) + Orthophosphate (R03409, EC 3.6.1.11, 3.6.1.40). Catalysed by exopolyphosphatase / guanosine-5'-triphosphate,3'-diphosphate pyrophosphatase: I636_02595, I636_04100.
- Guanosine 3',5'-bis(diphosphate) <=> GDP. Guanosine 3',5'-bis(diphosphate) + H2O <=> GDP + Diphosphate (R00336, EC 3.1.7.2). Catalysed by GTP diphosphokinase / guanosine-3',5'-bis(diphosphate) 3'-diphosphatase: I636_00710.
- GTP => 3',5'-Cyclic GMP. GTP <=> 3',5'-Cyclic GMP + Diphosphate (R00434, EC 4.6.1.1). Catalysed by adenylate cyclase: I636_09305; adenylate cyclase, class 1: I636_14020.
- ITP => IDP. ITP + H2O <=> IDP + Orthophosphate (R00719, EC 3.6.1.73). Catalysed by inosine/xanthosine triphosphatase: I636_18740.
- IDP <=> ITP. ATP + IDP <=> ADP + ITP (R00722, EC 2.7.4.6). Catalysed by nucleoside-diphosphate kinase: I636_13375.
- ITP => IMP. ITP + H2O <=> IMP + Diphosphate (R00720, EC 3.6.1.66). Catalysed by XTP/dITP diphosphohydrolase: I636_04520; nucleoside triphosphate diphosphatase: I636_03745.
- ADP-ribose => D-Ribose 5-phosphate. ADP-ribose + H2O <=> AMP + D-Ribose 5-phosphate (R01054, EC 3.6.1.13, 3.6.1.-). Catalysed by ADP-ribose diphosphatase: I636_03165; ADP compounds hydrolase: nudE (I636_18750).
- alpha-D-Ribose 1-phosphate <=> D-Ribose 5-phosphate (R01057, EC 5.4.2.2). Catalysed by phosphoglucomutase: I636_07910.
- XTP => Xanthosine 5'-phosphate. XTP + H2O <=> Xanthosine 5'-phosphate + Diphosphate (R02720, EC 3.6.1.66). Catalysed by XTP/dITP diphosphohydrolase: I636_04520.
- dIDP <=> dITP. ATP + dIDP <=> ADP + dITP (R03530, EC 2.7.4.6). Catalysed by nucleoside-diphosphate kinase: I636_13375.
- dITP => 2'-Deoxyinosine 5'-phosphate. dITP + H2O <=> 2'-Deoxyinosine 5'-phosphate + Diphosphate (R03531, EC 3.6.1.66). Catalysed by XTP/dITP diphosphohydrolase: I636_04520.
- Sulfate => Adenylyl sulfate. ATP + Sulfate <=> Diphosphate + Adenylyl sulfate (R00529, EC 2.7.7.4). Catalysed by sulfate adenylyltransferase subunit 1: I636_06625, I636_06670; sulfate adenylyltransferase subunit 2: I636_06640, I636_06685.
- Adenylyl sulfate => 3'-Phosphoadenylyl sulfate. ATP + Adenylyl sulfate <=> ADP + 3'-Phosphoadenylyl sulfate (R00509, EC 2.7.1.25). Catalysed by adenylylsulfate kinase: I636_06635, I636_06680.

Other genes on the map
- I636_02195: adenylate cyclase

The pathway described above: Purine metabolism - Alteromonas mediterranea UM4b
KEGG pathway amad00230
Class: Metabolism > Nucleotide metabolism

Modules complete in this genome
- De novo purine biosynthesis, PRPP + glutamine => IMP (M00048)
- Adenine ribonucleotide biosynthesis, IMP => ADP,ATP (M00049)
- Guanine ribonucleotide biosynthesis, IMP => GDP,GTP (M00050)
- Deoxyribonucleotide biosynthesis, ADP/GDP/CDP/UDP => dATP/dGTP/dCTP/dUTP (M00053)
- PRPP biosynthesis, ribose-5P => PRPP (M00005)
- Guanine ribonucleotide degradation, GMP => Urate (M00959)
